# Vancomycin resistance - Geobacillus thermoleovorans CCB_US3_UF5
KEGG pathway gte01502
Organism: Geobacillus thermoleovorans CCB_US3_UF5 (Prokaryotes > Bacteria > Bacilli > Geobacillus)
The steps and any description are KEGG's general ones. This genome's genes are matched to them by orthology.
Only part of this genome's gene assignments is listed here.
Class: Human Diseases > Drug resistance: antimicrobial

## Genes
  GTCCBUS3UF5_2480: Alanine racemase [K01775; EC 5.1.1.1]
  GTCCBUS3UF5_2410: D-alanine--D-alanine ligase [K01921; EC 6.3.2.4]
  GTCCBUS3UF5_2420: UDP-N-acetylmuramoyl-tripeptide--D-alanyl-D-alanine ligase [K01929; EC 6.3.2.10]
  GTCCBUS3UF5_18240: Carboxypeptidase [K07260; EC 3.4.17.14]
